Pre-synaptic neuron GSMM (SchroederLabWSU/ecMMU1868-TPS): Lysine metabolism
Organism: Mus musculus
84 reactions and 38 genes.

1. HMR 6975
   S-Adenosyl-L-Methionine + Peptidyl-L-Lysine + 14.703 prot_M4KB43 => Protein N6-Methyl-L-Lysine + S-Adenosyl-L-Homocysteine + H+  (cytoplasm)
   Genes: Kmt2e

2. HMR 6975
   S-Adenosyl-L-Methionine + Peptidyl-L-Lysine + 47.8115 prot_P55200 => Protein N6-Methyl-L-Lysine + S-Adenosyl-L-Homocysteine + H+  (cytoplasm)
   Genes: Kmt2a

3. HMR 6975
   S-Adenosyl-L-Methionine + Peptidyl-L-Lysine + 23.0905 prot_Q6Q783 => Protein N6-Methyl-L-Lysine + S-Adenosyl-L-Homocysteine + H+  (cytoplasm)
   Genes: Kmt5c

4. HMR 6975
   S-Adenosyl-L-Methionine + Peptidyl-L-Lysine + 70.8626 prot_B2RXP3 => Protein N6-Methyl-L-Lysine + S-Adenosyl-L-Homocysteine + H+  (cytoplasm)
   Genes: Setdb2

5. HMR 6975
   S-Adenosyl-L-Methionine + Peptidyl-L-Lysine + 13.0577 prot_Q8CFT2 => Protein N6-Methyl-L-Lysine + S-Adenosyl-L-Homocysteine + H+  (cytoplasm)
   Genes: Setd1b

6. HMR 6975
   S-Adenosyl-L-Methionine + Peptidyl-L-Lysine + 6.06814 prot_D3YYC3 => Protein N6-Methyl-L-Lysine + S-Adenosyl-L-Homocysteine + H+  (cytoplasm)
   Genes: Setdb1

7. HMR 6975
   S-Adenosyl-L-Methionine + Peptidyl-L-Lysine + 7.81909 prot_Q8VHL1 => Protein N6-Methyl-L-Lysine + S-Adenosyl-L-Homocysteine + H+  (cytoplasm)
   Genes: Setd7

8. HMR 6975
   S-Adenosyl-L-Methionine + Peptidyl-L-Lysine + 2.97597 prot_D3Z197 => Protein N6-Methyl-L-Lysine + S-Adenosyl-L-Homocysteine + H+  (cytoplasm)
   Genes: Nsd3

9. HMR 6975
   S-Adenosyl-L-Methionine + Peptidyl-L-Lysine + 2.4264 prot_A0A0R4J074 => Protein N6-Methyl-L-Lysine + S-Adenosyl-L-Homocysteine + H+  (cytoplasm)
   Genes: Suv39h2

10. HMR 6975
   S-Adenosyl-L-Methionine + Peptidyl-L-Lysine + 31.8628 prot_A0A286YE36 => Protein N6-Methyl-L-Lysine + S-Adenosyl-L-Homocysteine + H+  (cytoplasm)
   Genes: Nsd1

11. HMR 6975
   S-Adenosyl-L-Methionine + Peptidyl-L-Lysine + 34.4997 prot_A0A0A0MQ73 => Protein N6-Methyl-L-Lysine + S-Adenosyl-L-Homocysteine + H+  (cytoplasm)
   Genes: Kmt2d

12. HMR 6975
   S-Adenosyl-L-Methionine + Peptidyl-L-Lysine + 44.8015 prot_F8WI37 => Protein N6-Methyl-L-Lysine + S-Adenosyl-L-Homocysteine + H+  (cytoplasm)
   Genes: Kmt2c

13. HMR 6975
   S-Adenosyl-L-Methionine + Peptidyl-L-Lysine + 4.44292 prot_Q80UJ9 => Protein N6-Methyl-L-Lysine + S-Adenosyl-L-Homocysteine + H+  (cytoplasm)
   Genes: Setmar

14. HMR 6975
   S-Adenosyl-L-Methionine + Peptidyl-L-Lysine + 1.41216 prot_A0A0A6YWA0 => Protein N6-Methyl-L-Lysine + S-Adenosyl-L-Homocysteine + H+  (cytoplasm)
   Genes: Ehmt1

15. HMR 6975
   S-Adenosyl-L-Methionine + Peptidyl-L-Lysine + 15.9724 prot_E9Q5F9 => Protein N6-Methyl-L-Lysine + S-Adenosyl-L-Homocysteine + H+  (cytoplasm)
   Genes: Setd2

16. HMR 6975
   S-Adenosyl-L-Methionine + Peptidyl-L-Lysine + 0.0150009 prot_A0A0G2JGZ8 => Protein N6-Methyl-L-Lysine + S-Adenosyl-L-Homocysteine + H+  (cytoplasm)
   Genes: Kmt5a

17. HMR 6975
   S-Adenosyl-L-Methionine + Peptidyl-L-Lysine + 3.18242 prot_Q3TIF7 => Protein N6-Methyl-L-Lysine + S-Adenosyl-L-Homocysteine + H+  (cytoplasm)
   Genes: Smyd3

18. HMR 6975
   S-Adenosyl-L-Methionine + Peptidyl-L-Lysine + 0.551132 prot_A2CG77 => Protein N6-Methyl-L-Lysine + S-Adenosyl-L-Homocysteine + H+  (cytoplasm)
   Genes: Ehmt2

19. HMR 6975
   S-Adenosyl-L-Methionine + Peptidyl-L-Lysine + 134.382 prot_E9PYH6 => Protein N6-Methyl-L-Lysine + S-Adenosyl-L-Homocysteine + H+  (cytoplasm)
   Genes: Setd1a

20. HMR 6975
   S-Adenosyl-L-Methionine + Peptidyl-L-Lysine + 2.27167 prot_A2AC19 => Protein N6-Methyl-L-Lysine + S-Adenosyl-L-Homocysteine + H+  (cytoplasm)
   Genes: Suv39h1

21. HMR 6975
   S-Adenosyl-L-Methionine + Peptidyl-L-Lysine + 11.5937 prot_E9Q6I8 => Protein N6-Methyl-L-Lysine + S-Adenosyl-L-Homocysteine + H+  (cytoplasm)
   Genes: Dot1l

22. HMR 6975
   S-Adenosyl-L-Methionine + Peptidyl-L-Lysine + 26.1953 prot_F6W623 => Protein N6-Methyl-L-Lysine + S-Adenosyl-L-Homocysteine + H+  (cytoplasm)
   Genes: Kmt2b

23. HMR 6975
   S-Adenosyl-L-Methionine + Peptidyl-L-Lysine + 2.87099 prot_Q8BVE8 => Protein N6-Methyl-L-Lysine + S-Adenosyl-L-Homocysteine + H+  (cytoplasm)
   Genes: Nsd2

24. HMR 6975
   S-Adenosyl-L-Methionine + Peptidyl-L-Lysine + 4.00353 prot_Q3U8K7 => Protein N6-Methyl-L-Lysine + S-Adenosyl-L-Homocysteine + H+  (cytoplasm)
   Genes: Kmt5b

25. HMR 6975
   S-Adenosyl-L-Methionine + Peptidyl-L-Lysine + 47.3271 prot_Q99MY8 => Protein N6-Methyl-L-Lysine + S-Adenosyl-L-Homocysteine + H+  (cytoplasm)
   Genes: Ash1l

26. S-Adenosyl-L-Methionine:Cytochrome-C-L-Lysine N6-Methyltransferase
   Protein N6,N6-Dimethyl-L-Lysine + S-Adenosyl-L-Methionine + 14.703 prot_M4KB43 => Protein N6,N6,N6-Trimethyl-L-Lysine + S-Adenosyl-L-Homocysteine  (cytoplasm)
   Genes: Kmt2e

27. S-Adenosyl-L-Methionine:Cytochrome-C-L-Lysine N6-Methyltransferase
   Protein N6,N6-Dimethyl-L-Lysine + S-Adenosyl-L-Methionine + 47.8115 prot_P55200 => Protein N6,N6,N6-Trimethyl-L-Lysine + S-Adenosyl-L-Homocysteine  (cytoplasm)
   Genes: Kmt2a

28. S-Adenosyl-L-Methionine:Cytochrome-C-L-Lysine N6-Methyltransferase
   Protein N6,N6-Dimethyl-L-Lysine + S-Adenosyl-L-Methionine + 23.0905 prot_Q6Q783 => Protein N6,N6,N6-Trimethyl-L-Lysine + S-Adenosyl-L-Homocysteine  (cytoplasm)
   Genes: Kmt5c

29. S-Adenosyl-L-Methionine:Cytochrome-C-L-Lysine N6-Methyltransferase
   Protein N6,N6-Dimethyl-L-Lysine + S-Adenosyl-L-Methionine + 70.8626 prot_B2RXP3 => Protein N6,N6,N6-Trimethyl-L-Lysine + S-Adenosyl-L-Homocysteine  (cytoplasm)
   Genes: Setdb2

30. S-Adenosyl-L-Methionine:Cytochrome-C-L-Lysine N6-Methyltransferase
   Protein N6,N6-Dimethyl-L-Lysine + S-Adenosyl-L-Methionine + 13.0577 prot_Q8CFT2 => Protein N6,N6,N6-Trimethyl-L-Lysine + S-Adenosyl-L-Homocysteine  (cytoplasm)
   Genes: Setd1b

31. S-Adenosyl-L-Methionine:Cytochrome-C-L-Lysine N6-Methyltransferase
   Protein N6,N6-Dimethyl-L-Lysine + S-Adenosyl-L-Methionine + 6.06814 prot_D3YYC3 => Protein N6,N6,N6-Trimethyl-L-Lysine + S-Adenosyl-L-Homocysteine  (cytoplasm)
   Genes: Setdb1

32. S-Adenosyl-L-Methionine:Cytochrome-C-L-Lysine N6-Methyltransferase
   Protein N6,N6-Dimethyl-L-Lysine + S-Adenosyl-L-Methionine + 7.81909 prot_Q8VHL1 => Protein N6,N6,N6-Trimethyl-L-Lysine + S-Adenosyl-L-Homocysteine  (cytoplasm)
   Genes: Setd7

33. S-Adenosyl-L-Methionine:Cytochrome-C-L-Lysine N6-Methyltransferase
   Protein N6,N6-Dimethyl-L-Lysine + S-Adenosyl-L-Methionine + 2.97597 prot_D3Z197 => Protein N6,N6,N6-Trimethyl-L-Lysine + S-Adenosyl-L-Homocysteine  (cytoplasm)
   Genes: Nsd3

34. S-Adenosyl-L-Methionine:Cytochrome-C-L-Lysine N6-Methyltransferase
   Protein N6,N6-Dimethyl-L-Lysine + S-Adenosyl-L-Methionine + 2.4264 prot_A0A0R4J074 => Protein N6,N6,N6-Trimethyl-L-Lysine + S-Adenosyl-L-Homocysteine  (cytoplasm)
   Genes: Suv39h2

35. S-Adenosyl-L-Methionine:Cytochrome-C-L-Lysine N6-Methyltransferase
   Protein N6,N6-Dimethyl-L-Lysine + S-Adenosyl-L-Methionine + 31.8628 prot_A0A286YE36 => Protein N6,N6,N6-Trimethyl-L-Lysine + S-Adenosyl-L-Homocysteine  (cytoplasm)
   Genes: Nsd1

36. S-Adenosyl-L-Methionine:Cytochrome-C-L-Lysine N6-Methyltransferase
   Protein N6,N6-Dimethyl-L-Lysine + S-Adenosyl-L-Methionine + 34.4997 prot_A0A0A0MQ73 => Protein N6,N6,N6-Trimethyl-L-Lysine + S-Adenosyl-L-Homocysteine  (cytoplasm)
   Genes: Kmt2d

37. S-Adenosyl-L-Methionine:Cytochrome-C-L-Lysine N6-Methyltransferase
   Protein N6,N6-Dimethyl-L-Lysine + S-Adenosyl-L-Methionine + 44.8015 prot_F8WI37 => Protein N6,N6,N6-Trimethyl-L-Lysine + S-Adenosyl-L-Homocysteine  (cytoplasm)
   Genes: Kmt2c

38. S-Adenosyl-L-Methionine:Cytochrome-C-L-Lysine N6-Methyltransferase
   Protein N6,N6-Dimethyl-L-Lysine + S-Adenosyl-L-Methionine + 4.44292 prot_Q80UJ9 => Protein N6,N6,N6-Trimethyl-L-Lysine + S-Adenosyl-L-Homocysteine  (cytoplasm)
   Genes: Setmar

39. S-Adenosyl-L-Methionine:Cytochrome-C-L-Lysine N6-Methyltransferase
   Protein N6,N6-Dimethyl-L-Lysine + S-Adenosyl-L-Methionine + 1.41216 prot_A0A0A6YWA0 => Protein N6,N6,N6-Trimethyl-L-Lysine + S-Adenosyl-L-Homocysteine  (cytoplasm)
   Genes: Ehmt1

40. S-Adenosyl-L-Methionine:Cytochrome-C-L-Lysine N6-Methyltransferase
   Protein N6,N6-Dimethyl-L-Lysine + S-Adenosyl-L-Methionine + 15.9724 prot_E9Q5F9 => Protein N6,N6,N6-Trimethyl-L-Lysine + S-Adenosyl-L-Homocysteine  (cytoplasm)
   Genes: Setd2

41. S-Adenosyl-L-Methionine:Cytochrome-C-L-Lysine N6-Methyltransferase
   Protein N6,N6-Dimethyl-L-Lysine + S-Adenosyl-L-Methionine + 0.0150009 prot_A0A0G2JGZ8 => Protein N6,N6,N6-Trimethyl-L-Lysine + S-Adenosyl-L-Homocysteine  (cytoplasm)
   Genes: Kmt5a

42. S-Adenosyl-L-Methionine:Cytochrome-C-L-Lysine N6-Methyltransferase
   Protein N6,N6-Dimethyl-L-Lysine + S-Adenosyl-L-Methionine + 3.18242 prot_Q3TIF7 => Protein N6,N6,N6-Trimethyl-L-Lysine + S-Adenosyl-L-Homocysteine  (cytoplasm)
   Genes: Smyd3

43. S-Adenosyl-L-Methionine:Cytochrome-C-L-Lysine N6-Methyltransferase
   Protein N6,N6-Dimethyl-L-Lysine + S-Adenosyl-L-Methionine + 0.551132 prot_A2CG77 => Protein N6,N6,N6-Trimethyl-L-Lysine + S-Adenosyl-L-Homocysteine  (cytoplasm)
   Genes: Ehmt2

44. S-Adenosyl-L-Methionine:Cytochrome-C-L-Lysine N6-Methyltransferase
   Protein N6,N6-Dimethyl-L-Lysine + S-Adenosyl-L-Methionine + 134.382 prot_E9PYH6 => Protein N6,N6,N6-Trimethyl-L-Lysine + S-Adenosyl-L-Homocysteine  (cytoplasm)
   Genes: Setd1a

45. S-Adenosyl-L-Methionine:Cytochrome-C-L-Lysine N6-Methyltransferase
   Protein N6,N6-Dimethyl-L-Lysine + S-Adenosyl-L-Methionine + 2.27167 prot_A2AC19 => Protein N6,N6,N6-Trimethyl-L-Lysine + S-Adenosyl-L-Homocysteine  (cytoplasm)
   Genes: Suv39h1

46. S-Adenosyl-L-Methionine:Cytochrome-C-L-Lysine N6-Methyltransferase
   Protein N6,N6-Dimethyl-L-Lysine + S-Adenosyl-L-Methionine + 11.5937 prot_E9Q6I8 => Protein N6,N6,N6-Trimethyl-L-Lysine + S-Adenosyl-L-Homocysteine  (cytoplasm)
   Genes: Dot1l

47. S-Adenosyl-L-Methionine:Cytochrome-C-L-Lysine N6-Methyltransferase
   Protein N6,N6-Dimethyl-L-Lysine + S-Adenosyl-L-Methionine + 26.1953 prot_F6W623 => Protein N6,N6,N6-Trimethyl-L-Lysine + S-Adenosyl-L-Homocysteine  (cytoplasm)
   Genes: Kmt2b

48. S-Adenosyl-L-Methionine:Cytochrome-C-L-Lysine N6-Methyltransferase
   Protein N6,N6-Dimethyl-L-Lysine + S-Adenosyl-L-Methionine + 2.87099 prot_Q8BVE8 => Protein N6,N6,N6-Trimethyl-L-Lysine + S-Adenosyl-L-Homocysteine  (cytoplasm)
   Genes: Nsd2

49. S-Adenosyl-L-Methionine:Cytochrome-C-L-Lysine N6-Methyltransferase
   Protein N6,N6-Dimethyl-L-Lysine + S-Adenosyl-L-Methionine + 4.00353 prot_Q3U8K7 => Protein N6,N6,N6-Trimethyl-L-Lysine + S-Adenosyl-L-Homocysteine  (cytoplasm)
   Genes: Kmt5b

50. S-Adenosyl-L-Methionine:Cytochrome-C-L-Lysine N6-Methyltransferase
   Protein N6,N6-Dimethyl-L-Lysine + S-Adenosyl-L-Methionine + 47.3271 prot_Q99MY8 => Protein N6,N6,N6-Trimethyl-L-Lysine + S-Adenosyl-L-Homocysteine  (cytoplasm)
   Genes: Ash1l

51. Acetylation of Lysine
   Acetyl Coenzyme A [mitochondrion] + L-Lysine [mitochondrion] + 0.912804 prot_standard [cytoplasm] => Acetyl-L-Lysine [mitochondrion] + CoA [mitochondrion] + H+ [mitochondrion]

52. L-lysine oxidase, peroxisomal, EC 1.4.3.14
   H2O [peroxisome] + L-Lysine [peroxisome] + Oxygen [peroxisome] + 0.912804 prot_standard [cytoplasm] => 6-Amino-2-Oxohexanoic Acid [peroxisome] + Hydrogen Peroxide [peroxisome] + Ammonium [peroxisome]

53. PPD2CSPp
   6-Amino-2-Oxohexanoic Acid [peroxisome] + 0.912804 prot_standard [cytoplasm] => 1-Piperideine-2-Carboxylate [peroxisome] + H2O [peroxisome]

54. Delta1-piperideine-2-carboxylate reductase, perixosomal, EC 1.5.1.1, 1.5.1.21
   1-Piperideine-2-Carboxylate [peroxisome] + H+ [peroxisome] + NADH [peroxisome] + 0.912804 prot_standard [cytoplasm] => L-Pipecolic Acid [peroxisome] + NAD+ [peroxisome]

55. L-pipecolate oxidase, peroxisomal, EC 1.5.3.7
   L-Pipecolic Acid [peroxisome] + Oxygen [peroxisome] + 0.64443 prot_Q3UEJ8 [cytoplasm] => Hydrogen Peroxide [peroxisome] + H+ [peroxisome] + 1-Piperideine-6-Carboxylate [peroxisome]
   Genes: Pipox

56. L-2-aminoadipate shuttle (cytosol/mitochondria)
   L-2-Aminoadipate [cytoplasm] + 2-Oxoglutarate [mitochondrion] + 17.2077 prot_B6CI26 [cytoplasm] => L-2-Aminoadipate [mitochondrion] + 2-Oxoglutarate [cytoplasm]
   Genes: Slc25a21

57. L-2-Aminoadipate:2-oxoglutarate aminotransferase Lysine biosynthesis / Lysine degradation EC:2.6.1.39
   L-2-Aminoadipate [mitochondrion] + 2-Oxoglutarate [mitochondrion] + 25.3585 prot_Q3UNS8 [cytoplasm] => 2-Oxoadipate [mitochondrion] + L-Glutamate [mitochondrion]
   Genes: Aadat

58. 2-Oxoadipate:lipoamde 2-oxidoreductase(decarboxylating and acceptor-succinylating) (mitochondria), EC 1.2.1.52, 1.2.4.2, 1.8.1.4, 2.3.1.61
   2-Oxoadipate [mitochondrion] + CoA [mitochondrion] + NAD+ [mitochondrion] + 0.00198307 prot_A0A1Y7VN44 [cytoplasm] + 0.00711995 prot_A2AWH7 [cytoplasm] + 0.0168703 prot_Q3TIE8 [cytoplasm] + 0.035981 prot_Q60597 [cytoplasm] => CO2 [mitochondrion] + Glutaryl Coenzyme A [mitochondrion] + NADH [mitochondrion]
   Genes: Ogdh and Dld and Pdhx and Dlst

59. Formation of Glutaconyl Coenzyme A
   FAD [mitochondrion] + Glutaryl Coenzyme A [mitochondrion] + 0.912804 prot_standard [cytoplasm] => FADH2 [mitochondrion] + Glutaconyl Coenzyme A [mitochondrion]

60. Formation of Glutaconic Acid
   Glutaconyl Coenzyme A [mitochondrion] + H2O [mitochondrion] + 0.912804 prot_standard [cytoplasm] => CoA [mitochondrion] + Glutaconate [mitochondrion] + H+ [mitochondrion]

61. Acyl Coenzyme A Dehydrogenase for Glutaryl Coenzyme A, Forming Trans-Delta-2-Glutaryl Coenzyme A
   FAD [mitochondrion] + Glutaryl Coenzyme A [mitochondrion] + 0.912804 prot_standard [cytoplasm] => FADH2 [mitochondrion] + Trans-Delta-2-Glutaryl Coenzyme A [mitochondrion]

62. Acyl Coenzyme A Dehydrogenase for Glutaryl Coenzyme A, Forming 3-Hydroxy-Glutaryl Coenzyme A
   H2O [mitochondrion] + 0.912804 prot_standard [cytoplasm] + Trans-Delta-2-Glutaryl Coenzyme A [mitochondrion] => 3-Hydroxy-Glutaryl Coenzyme A [mitochondrion]

63. Formation of 3-Hydroxy-Glutarate
   3-Hydroxy-Glutaryl Coenzyme A [mitochondrion] + H2O [mitochondrion] + 0.912804 prot_standard [cytoplasm] => 3-Hydroxy-Glutarate [mitochondrion] + CoA [mitochondrion] + H+ [mitochondrion]

64. L-2-Aminoadipate:2-oxoglutarate aminotransferase Lysine biosynthesis / Lysine degradation EC:2.6.1.39 (reversible)
   2-Oxoadipate [mitochondrion] + L-Glutamate [mitochondrion] + 0.0927536 prot_Q3UNS8 [cytoplasm] => L-2-Aminoadipate [mitochondrion] + 2-Oxoglutarate [mitochondrion]
   Genes: Aadat

65. Saccharopine dehydrogenase (NADP, L-lysine forming), mitochondrial, EC 1.5.1.8
   2-Oxoglutarate [mitochondrion] + H+ [mitochondrion] + L-Lysine [mitochondrion] + NADPH [mitochondrion] + 0.213666 prot_Q3UEQ9 [cytoplasm] => H2O [mitochondrion] + NADP+ [mitochondrion] + L-Saccharopinate [mitochondrion]
   Genes: Aass

66. Saccharopine dehydrogenase (NAD, L-glutamate forming), mitochondrial, EC 1.5.1.10, 1.5.1.9
   H2O [mitochondrion] + NADP+ [mitochondrion] + 0.213666 prot_Q3UEQ9 [cytoplasm] + L-Saccharopinate [mitochondrion] => L-Allysine [mitochondrion] + L-Glutamate [mitochondrion] + H+ [mitochondrion] + NADPH [mitochondrion]
   Genes: Aass

67. L-aminoadipate-semialdehyde dehydrogenase (NADH), mitochondrial, EC 1.2.1.31
   L-Allysine [mitochondrion] + H2O [mitochondrion] + NAD+ [mitochondrion] + 0.912804 prot_standard [cytoplasm] => L-2-Aminoadipate [mitochondrion] + 2 H+ [mitochondrion] + NADH [mitochondrion]

68. N6-(L-1,3-Dicarboxypropyl)-L-lysine:NAD+ oxidoreductase; N6-(L-1,3-Dicarboxypropyl)-L-lysine:NAD+ oxidoreductase (L-glutamate-forming) Lysine degradation EC:1.5.1.9 (reversible)
   L-Allysine [mitochondrion] + L-Glutamate [mitochondrion] + H+ [mitochondrion] + NADH [mitochondrion] + 0.213666 prot_Q3UEQ9 [cytoplasm] => H2O [mitochondrion] + NAD+ [mitochondrion] + L-Saccharopinate [mitochondrion]
   Genes: Aass

69. N6-(L-1,3-Dicarboxypropyl)-L-lysine:NAD+ oxidoreductase; N6-(L-1,3-Dicarboxypropyl)-L-lysine:NAD+ oxidoreductase (L-glutamate-forming) Lysine degradation EC:1.5.1.9
   H2O [mitochondrion] + NAD+ [mitochondrion] + 0.213666 prot_Q3UEQ9 [cytoplasm] + L-Saccharopinate [mitochondrion] => L-Allysine [mitochondrion] + L-Glutamate [mitochondrion] + H+ [mitochondrion] + NADH [mitochondrion]
   Genes: Aass

70. 2 aminoadipate transaminase (reversible), EC 2.6.1.39
   L-2-Aminoadipate + 2-Oxoglutarate + 25.3585 prot_Q3UNS8 => 2-Oxoadipate + L-Glutamate  (cytoplasm)
   Genes: Aadat

71. 2 aminoadipate transaminase, EC 2.6.1.39
   2-Oxoadipate + L-Glutamate + 0.0927536 prot_Q3UNS8 => L-2-Aminoadipate + 2-Oxoglutarate  (cytoplasm)
   Genes: Aadat

72. 4-Trimethylammoniobutanoate,2-oxoglutarate:oxygen oxidoreductase (3-hydroxylating), EC 1.14.11.1
   4-(Trimethylammonio)Butanoate + 2-Oxoglutarate + Oxygen + 2.43459 prot_Q924Y0 => CO2 + L-Carnitine + Succinate  (cytoplasm)
   Genes: Bbox1

73. Trimethyllysine dioxygenase, EC 1.14.11.8
   2-Oxoglutarate + Oxygen + 162.181 prot_Q91ZE0 + N6,N6,N6-Trimethyl-L-Lysine => 3-Hydroxy-N6,N6,N6-Trimethyl-L-Lysine + CO2 + Succinate  (cytoplasm)
   Genes: Tmlhe

74. Glycine hydroxymethyltransferase, EC 4.1.2.-
   3-Hydroxy-N6,N6,N6-Trimethyl-L-Lysine + H+ + 263.071 prot_G3UZZ9 => 4-Trimethylammoniobutanal + Glycine  (cytoplasm)
   Genes: Shmt1

75. 4-trimethylaminobutyraldehyde dehydrogenase, EC 1.2.1.47
   4-Trimethylammoniobutanal + H2O + NAD+ + 0.2203 prot_A7VL18 => 4-(Trimethylammonio)Butanoate + 2 H+ + NADH  (cytoplasm)
   Genes: Aldh9a1

76. Hydroxylation of 2-Oxoadipate
   2-Oxoadipate + H+ + NADH + 0.912804 prot_standard => 2-Hydroxyadipic Acid + NAD+  (cytoplasm)

77. Hydroxylation of 2-Oxoadipate (reversible)
   2-Hydroxyadipic Acid + NAD+ + 0.912804 prot_standard => 2-Oxoadipate + H+ + NADH  (cytoplasm)

78. AAPSAS, EC 1.2.1.31, 1.4.1.18
   H2O + H+ + 0.912804 prot_standard + 1-Piperideine-6-Carboxylate => L-Allysine  (cytoplasm)

79. AAPSAS (reversible), EC 1.2.1.31, 1.4.1.18
   L-Allysine + 0.912804 prot_standard => H2O + H+ + 1-Piperideine-6-Carboxylate  (cytoplasm)

80. L-aminoadipate-semialdehyde dehydrogenase (NADH), EC 1.2.1.31
   L-Allysine + H2O + NAD+ + 0.0135648 prot_E9Q1G1 => L-2-Aminoadipate + 2 H+ + NADH  (cytoplasm)
   Genes: Aldh7a1

81. Hydrolysis of Acetyl-Lysine
   Acetyl-L-Lysine + H2O + 0.912804 prot_standard => Acetate + L-Lysine  (cytoplasm)

82. Hydrolysis of Acetyl-Lysine (reversible)
   Acetate + L-Lysine + 0.912804 prot_standard => Acetyl-L-Lysine + H2O  (cytoplasm)

83. Formation of Homocitrulline
   Carbamoyl Phosphate + L-Lysine + 0.912804 prot_standard => H+ + Homocitrulline + Orthophosphate  (cytoplasm)

84. Formation of Homocitrulline (reversible)
   H+ + Homocitrulline + Orthophosphate + 0.912804 prot_standard => Carbamoyl Phosphate + L-Lysine  (cytoplasm)